16bestgem Phaeodactylum tricornutum: protein N-glycosylation processing phase (plants and animals)
Organism: Phaeodactylum tricornutum
4 reactions and 6 genes.

1. Glc3Man9NAc2 oligosaccharide glucosidase
   Glc3Man9(GlcNAc)2-[protein] + H2O → Glc2Man9(GlcNAc)2-[protein] + β-D-glucopyranose  (cytosol)
   Genes: (PHATRDRAFT_50049) or (PHATRDRAFT_40271 and PHATRDRAFT_44549) or (PHATRDRAFT_44549) or (PHATRDRAFT_40271)

2. alpha glucosidase II
   Glc2Man9(GlcNAc)2-[protein] + H2O → GlcMan9(GlcNAc)2-[protein] + α-D-glucopyranose  (cytosol)
   Genes: PHATR_54169

3. endo-alpha-D-mannosidase
   GlcMan9(GlcNAc)2-[protein] + H2O → Man8(GlcNAc)2-[protein] (isomer 8A1,2,3B1,2) + D-glucosyl-α(1→3)- α-D-mannose  (cytosol)
   Genes: (PHATRDRAFT_11281 and PHATRDRAFT_11131) or (PHATRDRAFT_11131)

4. alpha glucosidase II
   GlcMan9(GlcNAc)2-[protein] + H2O → Man9GlcNAc2-[protein] (isomer 9A1,2,3B1,2,3) + α-D-glucopyranose  (cytosol)
   Genes: PHATR_54169

Genes: PHATRDRAFT_50049, PHATRDRAFT_40271, PHATRDRAFT_44549, PHATRDRAFT_11281, PHATRDRAFT_11131, PHATR_54169